One subsystem of NP_bin_53_pep (JianfengLiu1/Biohydrogen_GEMs_iMeta), a genome-scale metabolic model of an organism or community that the file does not name: 11 reactions and 2 genes.
The model file names no subsystems; reactions are grouped by the subsystem or pathway that their identifiers have in BiGG, VMH, KEGG or MetaCyc, so a group may be only a fragment of its pathway.

1. Murein D,D-carboxypeptidase (murein5p3p) (periplasm), EC 3.4.16.4
   H2O + Two linked disacharide pentapeptide and tripeptide murein units (uncrosslinked, middle of chain) -> D-Alanine + Two linked disacharide tetrapeptide and tripeptide murein units (uncrosslinked, middle of chain)  (periplasm)
   Genes: NP_bin_53_GM000737

2. Murein polymerizing transglycosylase
   2 Undecaprenyl-diphospho-N-acetylmuramoyl-(N-acetylglucosamine)-L-ala-D-glu-meso-2,6-diaminopimeloyl-D-ala-D-ala [cytosol] -> 2 H+ [cytosol] + Two linked disacharide pentapeptide murein units (uncrosslinked, middle of chain) [periplasm] + 2 Undecaprenyl diphosphate [cytosol]
   Genes: NP_bin_53_GM000854

3. Murein crosslinking transpeptidase 1A:(A2pm->D-ala) (periplasm)
   Two linked disacharide pentapeptide murein units (uncrosslinked, middle of chain) -> D-Alanine + Two disacharide linked murein units, pentapeptide crosslinked tetrapeptide (A2pm->D-ala) (middle of chain)  (periplasm)

4. Murein D,D-carboxypeptidase (murein5px4p) (periplasm), EC 3.4.16.4
   H2O + Two disacharide linked murein units, pentapeptide crosslinked tetrapeptide (A2pm->D-ala) (middle of chain) -> D-Alanine + Two disacharide linked murein units, tetrapeptide corsslinked tetrapeptide (A2pm->D-ala) (middle of chain)  (periplasm)
   Genes: NP_bin_53_GM000737

5. Murein crosslinking transpeptidase 1B:(A2pm->A2pm) (periplasm)
   Two linked disacharide pentapeptide murein units (uncrosslinked, middle of chain) -> D-Alanyl-D-alanine + Two disacharide linked murein units, pentapeptide corsslinked tripeptide (A2pm->A2pm) (middle of chain)  (periplasm)

6. Murein L,D-carboxypeptidase (murein5px3p) (periplasm), EC 3.4.17.13
   H2O + Two disacharide linked murein units, pentapeptide corsslinked tripeptide (A2pm->A2pm) (middle of chain) -> D-Alanyl-D-alanine + Two disacharide linked murein units, tripeptide crosslinked tripeptide (A2pm->A2pm) (middle of chain)  (periplasm)

7. Murein D,D-carboxypeptidase (murein5p5p) (periplasm), EC 3.4.16.4
   H2O + Two linked disacharide pentapeptide murein units (uncrosslinked, middle of chain) -> D-Alanine + Two linked disacharide pentapeptide and tetrapeptide murein units (uncrosslinked, middle of chain)  (periplasm)
   Genes: NP_bin_53_GM000737

8. Murein D,D-carboxypeptidase (murein5p4p) (periplasm), EC 3.4.16.4
   H2O + Two linked disacharide pentapeptide and tetrapeptide murein units (uncrosslinked, middle of chain) -> D-Alanine + Two linked disacharide tetrapeptide murein units (uncrosslinked, middle of chain)  (periplasm)
   Genes: NP_bin_53_GM000737

9. Murein polymerizing transglycosylase 2 (three linked units)
   Two linked disacharide pentapeptide murein units (uncrosslinked, middle of chain) [periplasm] + Undecaprenyl-diphospho-N-acetylmuramoyl-(N-acetylglucosamine)-L-ala-D-glu-meso-2,6-diaminopimeloyl-D-ala-D-ala [cytosol] -> H+ [cytosol] + Three linked disacharide pentapeptide murein units (uncrosslinked, middle of chain) [periplasm] + Undecaprenyl diphosphate [cytosol]
   Genes: NP_bin_53_GM000854

10. Murein crosslinking transpeptidase 1A:(A2pm->D-ala) (periplasm)
   Three linked disacharide pentapeptide murein units (uncrosslinked, middle of chain) -> 2 D-Alanine + Three disacharide linked murein units (pentapeptide crosslinked tetrapeptide (A2pm->D-ala) tetrapeptide corsslinked tetrapeptide (A2pm->D-ala)) (middle of chain)  (periplasm)

11. Murein D,D-carboxypeptidase (murein5px4px4p) (periplasm), EC 3.4.16.4
   H2O + Three disacharide linked murein units (pentapeptide crosslinked tetrapeptide (A2pm->D-ala) tetrapeptide corsslinked tetrapeptide (A2pm->D-ala)) (middle of chain) -> D-Alanine + Three disacharide linked murein units (tetrapeptide crosslinked tetrapeptide (A2pm->D-ala) & tetrapeptide corsslinked tetrapeptide (A2pm->D-ala)) (middle of chain)  (periplasm)
   Genes: NP_bin_53_GM000737

Genes: NP_bin_53_GM000737, NP_bin_53_GM000854

Subsystem: Murein Biosynthesis